A KEGG organism pathway
Organism: Muribaculum gordoncarteri (Prokaryotes > Bacteria > Bacteroidota > Muribaculum)
Projected from a reference pathway through KEGG orthologs, so not all of it need apply to this organism.

Reaction sequence 1 (genes listed for only part of it)
(1) GTP => Formamidopyrimidine nucleoside triphosphate. GTP + H2O <=> Formamidopyrimidine nucleoside triphosphate (R00428, EC 3.5.4.16). Catalysed by GTP cyclohydrolase IA: folE (E7746_05100).
(2) Formamidopyrimidine nucleoside triphosphate => 2,5-Diaminopyrimidine nucleoside triphosphate. Formamidopyrimidine nucleoside triphosphate + H2O <=> 2,5-Diaminopyrimidine nucleoside triphosphate + Formate (R05046, EC 3.5.4.16). Catalysed by GTP cyclohydrolase IA: folE.
(3) 2,5-Diaminopyrimidine nucleoside triphosphate <=> 2,5-Diamino-6-(5'-triphosphoryl-3',4'-trihydroxy-2'-oxopentyl)-amino-4-oxopyrimidine (R05048, EC 3.5.4.16). Catalysed by GTP cyclohydrolase IA: folE.
(4) 2,5-Diamino-6-(5'-triphosphoryl-3',4'-trihydroxy-2'-oxopentyl)-amino-4-oxopyrimidine => 7,8-Dihydroneopterin 3'-triphosphate. 7,8-Dihydroneopterin 3'-triphosphate + H2O <=> 2,5-Diamino-6-(5'-triphosphoryl-3',4'-trihydroxy-2'-oxopentyl)-amino-4-oxopyrimidine (R04639, EC 3.5.4.16). Catalysed by GTP cyclohydrolase IA: folE.
(5) 7,8-Dihydroneopterin 3'-triphosphate => Dihydroneopterin phosphate. Reaction R04638. No gene is listed for this step.
(6) Dihydroneopterin phosphate => 7,8-Dihydroneopterin. Reaction R04621. No gene is listed for this step.
* Alternative to steps 5-6: 7,8-Dihydroneopterin 3'-triphosphate => 7,8-Dihydroneopterin. 7,8-Dihydroneopterin 3'-triphosphate + 3 H2O <=> 7,8-Dihydroneopterin + 3 Orthophosphate (R04620, EC 3.1.3.1). Catalysed by alkaline phosphatase: E7746_12200.
(7) 7,8-Dihydroneopterin => 6-(Hydroxymethyl)-7,8-dihydropterin. 7,8-Dihydroneopterin <=> Glycolaldehyde + 6-(Hydroxymethyl)-7,8-dihydropterin (R03504, EC 4.1.2.25). Catalysed by 7,8-dihydroneopterin aldolase/epimerase/oxygenase: folB (E7746_01180).
(8) 6-(Hydroxymethyl)-7,8-dihydropterin => 6-Hydroxymethyl-7,8-dihydropterin diphosphate. ATP + 6-(Hydroxymethyl)-7,8-dihydropterin <=> AMP + 6-Hydroxymethyl-7,8-dihydropterin diphosphate (R03503, EC 2.7.6.3). Catalysed by 2-amino-4-hydroxy-6-hydroxymethyldihydropteridine diphosphokinase: E7746_02810, folK (E7746_12160).
(9) From the product of step 7: 6-(Hydroxymethyl)-7,8-dihydropterin => Dihydropteroate. 6-(Hydroxymethyl)-7,8-dihydropterin + 4-Aminobenzoate <=> Dihydropteroate + H2O (R03066, EC 2.5.1.15). Catalysed by dihydropteroate synthase: folP (E7746_07890).
(10) From the product of step 8: 6-Hydroxymethyl-7,8-dihydropterin diphosphate => Dihydropteroate. 6-Hydroxymethyl-7,8-dihydropterin diphosphate + 4-Aminobenzoate <=> Diphosphate + Dihydropteroate (R03067, EC 2.5.1.15). Catalysed by dihydropteroate synthase: folP.
(11) Dihydropteroate => Dihydrofolate. ATP + Dihydropteroate + L-Glutamate <=> ADP + Orthophosphate + Dihydrofolate (R02237, EC 6.3.2.12, 6.3.2.17). Catalysed by dihydrofolate synthase / folylpolyglutamate synthase: E7746_02990.
(12) Dihydrofolate <=> Tetrahydrofolate. Tetrahydrofolate + NAD+ <=> Dihydrofolate + NADH + H+ (R00936, EC 1.5.1.3). Catalysed by dihydrofolate reductase: E7746_13460. Alternatively: Tetrahydrofolate + NADP+ <=> Dihydrofolate + NADPH + H+ (R00939, EC 1.5.1.3). Catalysed by dihydrofolate reductase: E7746_13460.

Reaction sequence 2
(1) L-Glutamine => Carbamoyl phosphate. 2 ATP + L-Glutamine + HCO3- + H2O <=> 2 ADP + Orthophosphate + L-Glutamate + Carbamoyl phosphate (R00575, EC 6.3.5.5). Catalysed by carbamoyl-phosphate synthase large subunit: carB (E7746_03335), E7746_11030, carB (E7746_12340); carbamoyl-phosphate synthase small subunit: E7746_03330.
(2) Carbamoyl phosphate => N-Carbamoyl-L-aspartate. Carbamoyl phosphate + L-Aspartate <=> Orthophosphate + N-Carbamoyl-L-aspartate (R01397, EC 2.1.3.2). Catalysed by aspartate carbamoyltransferase catalytic subunit: pyrB (E7746_03755); aspartate carbamoyltransferase regulatory subunit: E7746_03750.
(3) N-Carbamoyl-L-aspartate => (S)-Dihydroorotate. (S)-Dihydroorotate + H2O <=> N-Carbamoyl-L-aspartate (R01993, EC 3.5.2.3). Catalysed by dihydroorotase: E7746_13765.
(4) (S)-Dihydroorotate => Orotate. (S)-Dihydroorotate + NAD+ <=> Orotate + H+ + NADH (R01869, EC 1.3.1.14). Catalysed by dihydroorotate dehydrogenase electron transfer subunit: E7746_05395; dihydroorotate dehydrogenase (NAD+) catalytic subunit: E7746_05390.
(5) Orotate + 5-Phospho-alpha-D-ribose 1-diphosphate => Orotidine 5'-phosphate. Orotidine 5'-phosphate + Diphosphate <=> Orotate + 5-Phospho-alpha-D-ribose 1-diphosphate (R01870, EC 2.4.2.10). Catalysed by orotate phosphoribosyltransferase: E7746_01355.
(6) Orotidine 5'-phosphate => UMP. Orotidine 5'-phosphate <=> UMP + CO2 (R00965, EC 4.1.1.23). Catalysed by orotidine-5'-phosphate decarboxylase: pyrF (E7746_04930).

Reaction sequence 3
(1) UMP <=> UDP. ATP + UMP <=> ADP + UDP (R00158, EC 2.7.4.22). Catalysed by uridylate kinase: E7746_12210.
(2) UDP <=> UTP. ATP + UDP <=> ADP + UTP (R00156, EC 2.7.4.6). Catalysed by nucleoside-diphosphate kinase: E7746_08435.
(3) UTP => CTP. ATP + UTP + Ammonia <=> ADP + Orthophosphate + CTP (R00571, EC 6.3.4.2). Catalysed by CTP synthase: E7746_13805. Alternatively: ATP + UTP + L-Glutamine + H2O <=> ADP + Orthophosphate + CTP + L-Glutamate (R00573, EC 6.3.4.2). Catalysed by CTP synthase: E7746_13805.
(4) CTP <=> CDP. ATP + CDP <=> ADP + CTP (R00570, EC 2.7.4.6). Catalysed by nucleoside-diphosphate kinase: E7746_08435.

Reaction sequence 4
(1) L-Aspartate => Iminoaspartate. L-Aspartate + Oxygen <=> Iminoaspartate + Hydrogen peroxide (R00481, EC 1.4.3.16). Catalysed by L-aspartate oxidase: nadB (E7746_13005).
(2) Iminoaspartate => Quinolinate. Quinolinate + 2 H2O + Orthophosphate <=> Iminoaspartate + Glycerone phosphate (R04292, EC 2.5.1.72). Catalysed by quinolinate synthase: nadA (E7746_12905).
(3) Quinolinate => Nicotinate D-ribonucleotide. Nicotinate D-ribonucleotide + Diphosphate + CO2 <=> Quinolinate + 5-Phospho-alpha-D-ribose 1-diphosphate (R03348, EC 2.4.2.19). Catalysed by nicotinate-nucleotide pyrophosphorylase (carboxylating): nadC (E7746_05180).
(4) Nicotinate D-ribonucleotide => Deamino-NAD+. ATP + Nicotinate D-ribonucleotide <=> Diphosphate + Deamino-NAD+ (R03005, EC 2.7.7.18). Catalysed by nicotinate-nucleotide adenylyltransferase: E7746_05235.
(5) Deamino-NAD+ => NAD+. ATP + Deamino-NAD+ + L-Glutamine + H2O <=> AMP + Diphosphate + NAD+ + L-Glutamate (R00257, EC 6.3.5.1). Catalysed by NAD+ synthase (glutamine-hydrolysing): E7746_04270.

Reaction sequence 5
(1) L-Valine <=> 3-Methyl-2-oxobutanoic acid. L-Valine + 2-Oxoglutarate <=> 3-Methyl-2-oxobutanoic acid + L-Glutamate (R01214, EC 2.6.1.42). Catalysed by branched-chain amino acid aminotransferase: E7746_13400.
(2) 3-Methyl-2-oxobutanoic acid => 2-Dehydropantoate. 5,10-Methylenetetrahydrofolate + 3-Methyl-2-oxobutanoic acid + H2O <=> Tetrahydrofolate + 2-Dehydropantoate (R01226, EC 2.1.2.11). Catalysed by 3-methyl-2-oxobutanoate hydroxymethyltransferase: panB (E7746_12605).
(3) 2-Dehydropantoate => (R)-Pantoate. (R)-Pantoate + NADP+ <=> 2-Dehydropantoate + NADPH + H+ (R02472, EC 1.1.1.169). Catalysed by 2-dehydropantoate 2-reductase: E7746_08980.
(4) New starting compound: L-Aspartate => beta-Alanine. L-Aspartate <=> beta-Alanine + CO2 (R00489, EC 4.1.1.11). Catalysed by aspartate 1-decarboxylase: E7746_07840.
(5) (R)-Pantoate + beta-Alanine => Pantothenate. ATP + (R)-Pantoate + beta-Alanine <=> AMP + Diphosphate + Pantothenate (R02473, EC 6.3.2.1). Catalysed by pantoate--beta-alanine ligase: E7746_07845.

Reaction sequence 6
(1) Pantothenate => D-4'-Phosphopantothenate. ATP + Pantothenate <=> ADP + D-4'-Phosphopantothenate (R03018, EC 2.7.1.33). Catalysed by type III pantothenate kinase: E7746_13195.
(2) D-4'-Phosphopantothenate => (R)-4'-Phosphopantothenoyl-L-cysteine. CTP + D-4'-Phosphopantothenate + L-Cysteine <=> CMP + Diphosphate + (R)-4'-Phosphopantothenoyl-L-cysteine (R04231, EC 6.3.2.5). Catalysed by phosphopantothenoylcysteine decarboxylase / phosphopantothenate---cysteine ligase: coaBC (E7746_03875).
(3) (R)-4'-Phosphopantothenoyl-L-cysteine => Pantetheine 4'-phosphate. (R)-4'-Phosphopantothenoyl-L-cysteine <=> Pantetheine 4'-phosphate + CO2 (R03269, EC 4.1.1.36). Catalysed by phosphopantothenoylcysteine decarboxylase / phosphopantothenate---cysteine ligase: coaBC.
(4) Pantetheine 4'-phosphate => Dephospho-CoA. ATP + Pantetheine 4'-phosphate <=> Diphosphate + Dephospho-CoA (R03035, EC 2.7.7.3). Catalysed by pantetheine-phosphate adenylyltransferase: coaD (E7746_08930).
(5) Dephospho-CoA => CoA. ATP + Dephospho-CoA <=> ADP + CoA (R00130, EC 2.7.1.24). Catalysed by dephospho-CoA kinase: E7746_04685.

Reaction sequence 7
(1) Pimeloyl-[acyl-carrier protein] => 8-Amino-7-oxononanoate. Pimeloyl-[acyl-carrier protein] + L-Alanine <=> 8-Amino-7-oxononanoate + Acyl-carrier protein + CO2 (R10124, EC 2.3.1.47). Catalysed by 8-amino-7-oxononanoate synthase: E7746_09985.
(2) New starting compound: Pimeloyl-CoA => 8-Amino-7-oxononanoate. Pimeloyl-CoA + L-Alanine <=> 8-Amino-7-oxononanoate + CoA + CO2 (R03210, EC 2.3.1.47). Catalysed by 8-amino-7-oxononanoate synthase: E7746_09985.
(3) 8-Amino-7-oxononanoate => 7,8-Diaminononanoate. S-Adenosyl-L-methionine + 8-Amino-7-oxononanoate <=> S-Adenosyl-4-methylthio-2-oxobutanoate + 7,8-Diaminononanoate (R03231, EC 2.6.1.62). Catalysed by adenosylmethionine---8-amino-7-oxononanoate aminotransferase: bioA (E7746_09925).
(4) 7,8-Diaminononanoate => Dethiobiotin. ATP + 7,8-Diaminononanoate + CO2 <=> ADP + Orthophosphate + Dethiobiotin (R03182, EC 6.3.3.3). Catalysed by dethiobiotin synthetase: bioD (E7746_09995).
(5) Dethiobiotin => Biotin. Dethiobiotin + Sulfur donor + 2 S-Adenosyl-L-methionine + 2 e- + 2 H+ <=> Biotin + 2 L-Methionine + 2 5'-Deoxyadenosine (R01078, EC 2.8.1.6). Catalysed by biotin synthase: bioB (E7746_02835).

Reaction sequence 8
(1) IMP => N6-(1,2-Dicarboxyethyl)-AMP. GTP + IMP + L-Aspartate <=> GDP + Orthophosphate + N6-(1,2-Dicarboxyethyl)-AMP (R01135, EC 6.3.4.4). Catalysed by adenylosuccinate synthase: E7746_03010.
(2) N6-(1,2-Dicarboxyethyl)-AMP => AMP. N6-(1,2-Dicarboxyethyl)-AMP <=> Fumarate + AMP (R01083, EC 4.3.2.2). Catalysed by adenylosuccinate lyase: purB (E7746_13420).
(3) AMP => ADP. ATP + AMP <=> 2 ADP (R00127, EC 2.7.4.3). Catalysed by adenylate kinase: E7746_07575.
(4) ADP => ATP. ATP + NDP <=> ADP + Nucleoside triphosphate (R00331, EC 2.7.4.6). Catalysed by nucleoside-diphosphate kinase: E7746_08435.

Reaction sequence 9 (genes listed for only part of it)
(1) GTP => 2,5-Diamino-6-(5-phospho-D-ribosylamino)pyrimidin-4(3H)-one. GTP + 4 H2O <=> Formate + 2,5-Diamino-6-(5-phospho-D-ribosylamino)pyrimidin-4(3H)-one + 2 Orthophosphate (R00425, EC 3.5.4.25). Catalysed by 3,4-dihydroxy 2-butanone 4-phosphate synthase / GTP cyclohydrolase II: E7746_03635.
(2) 2,5-Diamino-6-(5-phospho-D-ribosylamino)pyrimidin-4(3H)-one => 5-Amino-6-(5'-phosphoribosylamino)uracil. 2,5-Diamino-6-(5-phospho-D-ribosylamino)pyrimidin-4(3H)-one + H2O <=> 5-Amino-6-(5'-phosphoribosylamino)uracil + Ammonia (R03459, EC 3.5.4.26). Catalysed by diaminohydroxyphosphoribosylaminopyrimidine deaminase / 5-amino-6-(5-phosphoribosylamino)uracil reductase: ribD (E7746_10905).
(3) 5-Amino-6-(5'-phosphoribosylamino)uracil => 5-Amino-6-(5'-phospho-D-ribitylamino)uracil. 5-Amino-6-(5'-phospho-D-ribitylamino)uracil + NADP+ <=> 5-Amino-6-(5'-phosphoribosylamino)uracil + NADPH + H+ (R03458, EC 1.1.1.193). Catalysed by diaminohydroxyphosphoribosylaminopyrimidine deaminase / 5-amino-6-(5-phosphoribosylamino)uracil reductase: ribD.
(4) 5-Amino-6-(5'-phospho-D-ribitylamino)uracil => 5-Amino-6-(1-D-ribitylamino)uracil. Reaction R07280. No gene is listed for this step.
(5) New starting compound: D-Ribulose 5-phosphate => L-3,4-Dihydroxybutan-2-one 4-phosphate. D-Ribulose 5-phosphate <=> L-3,4-Dihydroxybutan-2-one 4-phosphate + Formate (R07281, EC 4.1.99.12). Catalysed by 3,4-dihydroxy 2-butanone 4-phosphate synthase / GTP cyclohydrolase II: E7746_03635.
(6) 5-Amino-6-(1-D-ribitylamino)uracil + L-3,4-Dihydroxybutan-2-one 4-phosphate => 6,7-Dimethyl-8-(D-ribityl)lumazine. 5-Amino-6-(1-D-ribitylamino)uracil + L-3,4-Dihydroxybutan-2-one 4-phosphate <=> 6,7-Dimethyl-8-(D-ribityl)lumazine + 2 H2O + Orthophosphate (R04457, EC 2.5.1.78). Catalysed by 6,7-dimethyl-8-ribityllumazine synthase: E7746_11640.
(7) 6,7-Dimethyl-8-(D-ribityl)lumazine => Riboflavin. 2 6,7-Dimethyl-8-(D-ribityl)lumazine <=> Riboflavin + 5-Amino-6-(1-D-ribitylamino)uracil (R00066, EC 2.5.1.9). Catalysed by riboflavin synthase: E7746_13170.
(8) Riboflavin => FMN. ATP + Riboflavin <=> ADP + FMN (R00549, EC 2.7.1.26). Catalysed by riboflavin kinase / FMN adenylyltransferase: ribF (E7746_12585).
(9) FMN => FAD. ATP + FMN <=> Diphosphate + FAD (R00161, EC 2.7.7.2). Catalysed by riboflavin kinase / FMN adenylyltransferase: ribF.

Reaction sequence 10 (genes listed for only part of it)
(1) Cob(II)yrinate a,c diamide => Adenosyl cobyrinate a,c diamide. 2 ATP + 2 Cob(II)yrinate a,c diamide + [Reduced NADPH---hemoprotein reductase] <=> 2 Triphosphate + 2 Adenosyl cobyrinate a,c diamide + [Oxidized NADPH---hemoprotein reductase] (R12184, EC 2.5.1.17). Catalysed by cob(I)alamin adenosyltransferase: E7746_12560.
(2) Adenosyl cobyrinate a,c diamide => Adenosyl cobyrinate hexaamide. Reaction R05225. No gene is listed for this step.
(3) Adenosyl cobyrinate hexaamide => Adenosyl cobinamide. Reaction R07302. No gene is listed for this step.
(4) Adenosyl cobinamide => Adenosyl cobinamide phosphate. Adenosyl cobinamide + ATP <=> Adenosyl cobinamide phosphate + ADP (R05221, EC 2.7.1.156). Catalysed by adenosylcobinamide kinase / adenosylcobinamide-phosphate guanylyltransferase: cobU (E7746_11690). Alternatively: Adenosyl cobinamide + GTP <=> Adenosyl cobinamide phosphate + GDP (R06558, EC 2.7.1.156). Catalysed by adenosylcobinamide kinase / adenosylcobinamide-phosphate guanylyltransferase: cobU.
(5) Adenosyl cobinamide phosphate => Adenosine-GDP-cobinamide. Adenosyl cobinamide phosphate + GTP <=> Adenosine-GDP-cobinamide + Diphosphate (R05222, EC 2.7.7.62). Catalysed by adenosylcobinamide kinase / adenosylcobinamide-phosphate guanylyltransferase: cobU.
(6) New starting compound: Dimethylbenzimidazole => N1-(5-Phospho-alpha-D-ribosyl)-5,6-dimethylbenzimidazole. Nicotinate D-ribonucleotide + Dimethylbenzimidazole <=> Nicotinate + N1-(5-Phospho-alpha-D-ribosyl)-5,6-dimethylbenzimidazole + H+ (R04148, EC 2.4.2.21). Catalysed by nicotinate-nucleotide--dimethylbenzimidazole phosphoribosyltransferase: cobT (E7746_11695).
(7) N1-(5-Phospho-alpha-D-ribosyl)-5,6-dimethylbenzimidazole => alpha-Ribazole. N1-(5-Phospho-alpha-D-ribosyl)-5,6-dimethylbenzimidazole + H2O <=> alpha-Ribazole + Orthophosphate (R04594, EC 3.1.3.73). Catalysed by alpha-ribazole phosphatase: cobC (E7746_11705).
(8) Adenosine-GDP-cobinamide + alpha-Ribazole => Cobamide coenzyme. Cobamide coenzyme + GMP <=> Adenosine-GDP-cobinamide + alpha-Ribazole (R05223, EC 2.7.8.26). Catalysed by adenosylcobinamide-GDP ribazoletransferase: cobS (E7746_11700).

Reaction sequence 11 (genes listed for only part of it)
(1) Malonyl-[acyl-carrier protein] => Malonyl-[acp] methyl ester. S-Adenosyl-L-methionine + Malonyl-[acyl-carrier protein] <=> S-Adenosyl-L-homocysteine + Malonyl-[acp] methyl ester (R09543, EC 2.1.1.197). Catalysed by malonyl-CoA O-methyltransferase: E7746_09990.
(2) Malonyl-[acp] methyl ester => 3-Ketoglutaryl-[acp] methyl ester. Malonyl-[acp] methyl ester + Malonyl-[acyl-carrier protein] <=> 3-Ketoglutaryl-[acp] methyl ester + CO2 + Acyl-carrier protein (R10115, EC 2.3.1.179). Catalysed by 3-oxoacyl-[acyl-carrier-protein] synthase II: fabF (E7746_03580).
(3) 3-Ketoglutaryl-[acp] methyl ester => 3-Hydroxyglutaryl-[acp] methyl ester. 3-Ketoglutaryl-[acp] methyl ester + NADPH + H+ <=> 3-Hydroxyglutaryl-[acp] methyl ester + NADP+ (R10116, EC 1.1.1.100). Catalysed by 3-oxoacyl-[acyl-carrier protein] reductase: fabG (E7746_03995).
(4) 3-Hydroxyglutaryl-[acp] methyl ester => Enoylglutaryl-[acp] methyl ester. Reaction R10117. No gene is listed for this step.
(5) Enoylglutaryl-[acp] methyl ester => Glutaryl-[acp] methyl ester. Enoylglutaryl-[acp] methyl ester + NADPH + H+ <=> Glutaryl-[acp] methyl ester + NADP+ (R10118, EC 1.3.1.10). Catalysed by enoyl-[acyl-carrier protein] reductase I: E7746_05110.
(6) Glutaryl-[acp] methyl ester => 3-Ketopimeloyl-[acp] methyl ester. Glutaryl-[acp] methyl ester + Malonyl-[acyl-carrier protein] <=> 3-Ketopimeloyl-[acp] methyl ester + CO2 + Acyl-carrier protein (R10119, EC 2.3.1.179). Catalysed by 3-oxoacyl-[acyl-carrier-protein] synthase II: fabF.
(7) 3-Ketopimeloyl-[acp] methyl ester => 3-Hydroxypimeloyl-[acp] methyl ester. 3-Ketopimeloyl-[acp] methyl ester + NADPH + H+ <=> 3-Hydroxypimeloyl-[acp] methyl ester + NADP+ (R10120, EC 1.1.1.100). Catalysed by 3-oxoacyl-[acyl-carrier protein] reductase: fabG.
(8) 3-Hydroxypimeloyl-[acp] methyl ester => Enoylpimeloyl-[acp] methyl ester. Reaction R10121. No gene is listed for this step.
(9) Enoylpimeloyl-[acp] methyl ester => Pimeloyl-[acyl-carrier protein] methyl ester. Enoylpimeloyl-[acp] methyl ester + NADPH + H+ <=> Pimeloyl-[acyl-carrier protein] methyl ester + NADP+ (R10122, EC 1.3.1.10). Catalysed by enoyl-[acyl-carrier protein] reductase I: E7746_05110.
(10) Pimeloyl-[acyl-carrier protein] methyl ester => Pimeloyl-[acyl-carrier protein]. Reaction R09725. No gene is listed for this step.

Reaction sequence 12 (genes listed for only part of it)
(1) Sulfur-carrier protein => Adenylyl-[sulfur-carrier protein]. Reaction R07459. No gene is listed for this step.
(2) Adenylyl-[sulfur-carrier protein] => Thiocarboxy-[sulfur-carrier protein]. Reaction R07461. No gene is listed for this step.
(3) New starting compound: L-Tyrosine => Iminoglycine. L-Tyrosine + S-Adenosyl-L-methionine + Reduced acceptor <=> Iminoglycine + 4-Cresol + 5'-Deoxyadenosine + L-Methionine + Acceptor (R10246, EC 4.1.99.19). Catalysed by 2-iminoacetate synthase: thiH (E7746_04110).
(4) 1-Deoxy-D-xylulose 5-phosphate + Iminoglycine + Thiocarboxy-[sulfur-carrier protein] => 2-[(2R,5Z)-2-Carboxy-4-methylthiazol-5(2H)-ylidene]ethyl phosphate. 1-Deoxy-D-xylulose 5-phosphate + Iminoglycine + Thiocarboxy-[sulfur-carrier protein] <=> 2-[(2R,5Z)-2-Carboxy-4-methylthiazol-5(2H)-ylidene]ethyl phosphate + Sulfur-carrier protein + 2 H2O (R10247, EC 2.8.1.10). Catalysed by thiazole synthase: E7746_04120.
(5) 2-[(2R,5Z)-2-Carboxy-4-methylthiazol-5(2H)-ylidene]ethyl phosphate => 2-(2-Carboxy-4-methylthiazol-5-yl)ethyl phosphate. Reaction R09977. No gene is listed for this step.
(6) New starting compound: Aminoimidazole ribotide => 4-Amino-2-methyl-5-(phosphooxymethyl)pyrimidine. Aminoimidazole ribotide + S-Adenosyl-L-methionine <=> 4-Amino-2-methyl-5-(phosphooxymethyl)pyrimidine + 5'-Deoxyadenosine + L-Methionine + Formate + CO (R03472, EC 4.1.99.17). Catalysed by phosphomethylpyrimidine synthase: thiC (E7746_04115).
(7) 4-Amino-2-methyl-5-(phosphooxymethyl)pyrimidine => 4-Amino-5-hydroxymethyl-2-methylpyrimidine diphosphate. ATP + 4-Amino-2-methyl-5-(phosphooxymethyl)pyrimidine <=> ADP + 4-Amino-5-hydroxymethyl-2-methylpyrimidine diphosphate (R04509, EC 2.7.4.7). Catalysed by hydroxymethylpyrimidine/phosphomethylpyrimidine kinase: thiD (E7746_04140).
(8) 4-Amino-5-hydroxymethyl-2-methylpyrimidine diphosphate + 2-(2-Carboxy-4-methylthiazol-5-yl)ethyl phosphate => Thiamin monophosphate. 4-Amino-5-hydroxymethyl-2-methylpyrimidine diphosphate + 2-(2-Carboxy-4-methylthiazol-5-yl)ethyl phosphate <=> Thiamin monophosphate + Diphosphate + CO2 (R10712, EC 2.5.1.3). Catalysed by thiamine-phosphate pyrophosphorylase: E7746_04125, E7746_04130.
(9) Thiamin monophosphate => Thiamin diphosphate. ATP + Thiamin monophosphate <=> ADP + Thiamin diphosphate (R00617, EC 2.7.4.16). Catalysed by thiamine-monophosphate kinase: thiL (E7746_04705).

Reaction sequence 13 (genes listed for only part of it)
(1) Chorismate <=> Isochorismate. Reaction R01717. No gene is listed for this step.
(2) Isochorismate => 2-Succinyl-5-enolpyruvyl-6-hydroxy-3-cyclohexene-1-carboxylate. Isochorismate + 2-Oxoglutarate <=> 2-Succinyl-5-enolpyruvyl-6-hydroxy-3-cyclohexene-1-carboxylate + CO2 (R08165, EC 2.2.1.9). Catalysed by 2-succinyl-5-enolpyruvyl-6-hydroxy-3-cyclohexene-1-carboxylate synthase: menD (E7746_04275).
(3) 2-Succinyl-5-enolpyruvyl-6-hydroxy-3-cyclohexene-1-carboxylate => (1R,6R)-6-Hydroxy-2-succinylcyclohexa-2,4-diene-1-carboxylate. Reaction R08166. No gene is listed for this step.
(4) (1R,6R)-6-Hydroxy-2-succinylcyclohexa-2,4-diene-1-carboxylate => 2-Succinylbenzoate. Reaction R04031. No gene is listed for this step.
(5) 2-Succinylbenzoate => 2-Succinylbenzoyl-CoA. ATP + 2-Succinylbenzoate + CoA <=> AMP + Diphosphate + 2-Succinylbenzoyl-CoA (R04030, EC 6.2.1.26). Catalysed by o-succinylbenzoate---CoA ligase: E7746_03060.
(6) 2-Succinylbenzoyl-CoA => 1,4-Dihydroxy-2-naphthoyl-CoA. 2-Succinylbenzoyl-CoA <=> 1,4-Dihydroxy-2-naphthoyl-CoA + H2O (R07263, EC 4.1.3.36). Catalysed by naphthoate synthase: menB (E7746_03070).
(7) 1,4-Dihydroxy-2-naphthoyl-CoA => 1,4-Dihydroxy-2-naphthoate. Reaction R07262. No gene is listed for this step.
(8) 1,4-Dihydroxy-2-naphthoate + all-trans-Polyprenyl diphosphate => Demethylmenaquinol. all-trans-Polyprenyl diphosphate + 1,4-Dihydroxy-2-naphthoate <=> Demethylmenaquinol + Diphosphate + CO2 (R10757, EC 2.5.1.74). Catalysed by 1,4-dihydroxy-2-naphthoate polyprenyltransferase: menA (E7746_00285).
(9) Demethylmenaquinol => Menaquinol. Demethylmenaquinol + S-Adenosyl-L-methionine <=> Menaquinol + S-Adenosyl-L-homocysteine (R09736, EC 2.1.1.163). Catalysed by demethylmenaquinone methyltransferase / 2-methoxy-6-polyprenyl-1,4-benzoquinol methylase: ubiE (E7746_11270).

Reaction sequence 14 (genes listed for only part of it)
(1) Tetrahydrofolate => 5,10-Methylenetetrahydrofolate. 5,10-Methylenetetrahydrofolate + Glycine + H2O <=> Tetrahydrofolate + L-Serine (R00945, EC 2.1.2.1). Catalysed by glycine hydroxymethyltransferase: E7746_03740.
(2) 5,10-Methylenetetrahydrofolate <=> 5,10-Methenyltetrahydrofolate. 5,10-Methylenetetrahydrofolate + NADP+ <=> 5,10-Methenyltetrahydrofolate + NADPH (R01220, EC 1.5.1.5). Catalysed by methylenetetrahydrofolate dehydrogenase (NADP+) / methenyltetrahydrofolate cyclohydrolase: folD (E7746_07830).
(3) 5,10-Methenyltetrahydrofolate <=> 10-Formyltetrahydrofolate. 5,10-Methenyltetrahydrofolate + H2O <=> 10-Formyltetrahydrofolate + H+ (R01655, EC 3.5.4.9). Catalysed by methylenetetrahydrofolate dehydrogenase (NADP+) / methenyltetrahydrofolate cyclohydrolase: folD; methenyltetrahydrofolate cyclohydrolase: E7746_07315.
(4) 10-Formyltetrahydrofolate => Tetrahydrofolate. Reaction R00943. No gene is listed for this step.

Further reactions
* L-Glutamate => L-Glutamyl-tRNA(Glu). tRNA(Glu) + L-Glutamate + ATP <=> L-Glutamyl-tRNA(Glu) + Diphosphate + AMP (R05578, EC 6.1.1.17). Catalysed by glutamyl-tRNA synthetase: E7746_10540.
* Hydroxymethylbilane => Uroporphyrinogen III. Hydroxymethylbilane <=> Uroporphyrinogen III + H2O (R03165, EC 4.2.1.75). Catalysed by uroporphyrinogen-III synthase: E7746_13155.
* 2-Methoxy-6-all-trans-polyprenyl-1,4-benzoquinol => 5-Methoxy-2-methyl-3-(all-trans-polyprenyl)benzene-1,4-diol. S-Adenosyl-L-methionine + 2-Methoxy-6-all-trans-polyprenyl-1,4-benzoquinol <=> S-Adenosyl-L-homocysteine + 5-Methoxy-2-methyl-3-(all-trans-polyprenyl)benzene-1,4-diol (R09737, EC 2.1.1.201). Catalysed by demethylmenaquinone methyltransferase / 2-methoxy-6-polyprenyl-1,4-benzoquinol methylase: ubiE.
* D-Fructose 6-phosphate => D-Mannose 6-phosphate. D-Mannose 6-phosphate <=> D-Fructose 6-phosphate (R00772, EC 5.3.1.8). Catalysed by mannose-6-phosphate isomerase: E7746_09780.
* UDP-glucose => UDP-glucuronate. UDP-glucose + H2O + 2 NAD+ <=> UDP-glucuronate + 2 NADH + 2 H+ (R00286, EC 1.1.1.22). Catalysed by UDPglucose 6-dehydrogenase: E7746_07490.
* 4-Phospho-D-erythronate <=> 2-Oxo-3-hydroxy-4-phosphobutanoate. 4-Phospho-D-erythronate + NAD+ <=> 2-Oxo-3-hydroxy-4-phosphobutanoate + NADH + H+ (R04210, EC 1.1.1.290). Catalysed by erythronate-4-phosphate dehydrogenase: E7746_13670.
* 2-Oxo-3-hydroxy-4-phosphobutanoate <=> O-Phospho-4-hydroxy-L-threonine. O-Phospho-4-hydroxy-L-threonine + 2-Oxoglutarate <=> 2-Oxo-3-hydroxy-4-phosphobutanoate + L-Glutamate (R05085, EC 2.6.1.52). Catalysed by phosphoserine aminotransferase: serC (E7746_09920).
* 3-Amino-2-oxopropyl phosphate => Pyridoxine phosphate. 3-Amino-2-oxopropyl phosphate + 1-Deoxy-D-xylulose 5-phosphate <=> Pyridoxine phosphate + Orthophosphate + 2 H2O (R05838, EC 2.6.99.2). Catalysed by pyridoxine 5-phosphate synthase: E7746_12715.
* Thiamin monophosphate => Thiamine. Thiamin monophosphate + H2O <=> Thiamine + Orthophosphate (R02135, EC 3.1.3.1). Catalysed by alkaline phosphatase: E7746_12200.
* Thiamine => Thiamin diphosphate. ATP + Thiamine <=> AMP + Thiamin diphosphate (R00619, EC 2.7.6.2). Catalysed by thiamine pyrophosphokinase: E7746_12370.
* 8-Amino-7-(carboxyamino)nonanoate => Dethiobiotin. 8-Amino-7-(carboxyamino)nonanoate + ATP <=> Dethiobiotin + ADP + Orthophosphate (R12934, EC 6.3.3.3). Catalysed by dethiobiotin synthetase: bioD.
* GTP => 7,8-Dihydroneopterin 3'-triphosphate. GTP + H2O <=> 7,8-Dihydroneopterin 3'-triphosphate + Formate (R00424, EC 3.5.4.16). Catalysed by GTP cyclohydrolase IA: folE.
* 7,8-Dihydroneopterin 3'-triphosphate => 6-Pyruvoyltetrahydropterin. 7,8-Dihydroneopterin 3'-triphosphate <=> 6-Pyruvoyltetrahydropterin + Triphosphate (R04286, EC 4.2.3.12). Catalysed by 6-pyruvoyltetrahydropterin/6-carboxytetrahydropterin synthase: E7746_05845.
* 4-Methyl-5-(2-phosphooxyethyl)thiazole + 4-Amino-5-hydroxymethyl-2-methylpyrimidine diphosphate => Thiamin monophosphate. 4-Amino-5-hydroxymethyl-2-methylpyrimidine diphosphate + 4-Methyl-5-(2-phosphooxyethyl)thiazole <=> Diphosphate + Thiamin monophosphate (R03223, EC 2.5.1.3). Catalysed by thiamine-phosphate pyrophosphorylase: E7746_04125, E7746_04130.
* NAD+ => NADP+. ATP + NAD+ <=> ADP + NADP+ (R00104, EC 2.7.1.23). Catalysed by NAD+ kinase: E7746_12705.
* Dihydrofolate <=> Folate. Dihydrofolate + NAD+ <=> Folate + NADH + H+ (R02235, EC 1.5.1.3). Catalysed by dihydrofolate reductase: E7746_13460.
* Folate => Tetrahydrofolate. Tetrahydrofolate + 2 NAD+ <=> Folate + 2 NADH + 2 H+ (R00937, EC 1.5.1.3). Catalysed by dihydrofolate reductase: E7746_13460.
* Tetrahydrofolate <=> THF-L-glutamate. ATP + Tetrahydrofolate + L-Glutamate <=> ADP + Orthophosphate + THF-L-glutamate (R00942, EC 6.3.2.17). Catalysed by dihydrofolate synthase / folylpolyglutamate synthase: E7746_02990.
* Folate => Tetrahydrofolate. Tetrahydrofolate + 2 NADP+ <=> Folate + 2 NADPH + 2 H+ (R00940, EC 1.5.1.3). Catalysed by dihydrofolate reductase: E7746_13460.
* Dihydrofolate <=> Folate. Dihydrofolate + NADP+ <=> Folate + NADPH + H+ (R02236, EC 1.5.1.3). Catalysed by dihydrofolate reductase: E7746_13460.
* 4-Amino-5-hydroxymethyl-2-methylpyrimidine => 4-Amino-2-methyl-5-(phosphooxymethyl)pyrimidine. ATP + 4-Amino-5-hydroxymethyl-2-methylpyrimidine <=> ADP + 4-Amino-2-methyl-5-(phosphooxymethyl)pyrimidine (R03471, EC 2.7.1.49). Catalysed by hydroxymethylpyrimidine/phosphomethylpyrimidine kinase: thiD.
* Enzyme N6-(dihydrolipoyl)lysine <=> Enzyme N6-(lipoyl)lysine. Enzyme N6-(dihydrolipoyl)lysine + NAD+ <=> Enzyme N6-(lipoyl)lysine + NADH + H+ (R07618, EC 1.8.1.4). Catalysed by dihydrolipoyl dehydrogenase: lpdA (E7746_04475).
* L-Methionine => S-Adenosyl-L-methionine. Orthophosphate + Diphosphate + S-Adenosyl-L-methionine <=> ATP + L-Methionine + H2O (R00177, EC 2.5.1.6). Catalysed by S-adenosylmethionine synthetase: E7746_13390.
* Nicotinamide => Nicotinate. Nicotinamide + H2O <=> Nicotinate + Ammonia (R01268, EC 3.5.1.19). Catalysed by nicotinamidase/pyrazinamidase: E7746_03315.
* Nicotinate => Nicotinate D-ribonucleotide. Nicotinate D-ribonucleotide + Diphosphate + ADP + Orthophosphate <=> Nicotinate + 5-Phospho-alpha-D-ribose 1-diphosphate + ATP + H2O + H+ (R01724, EC 6.3.4.21). Catalysed by nicotinate phosphoribosyltransferase: pncB (E7746_00735).
* Cob(I)alamin => Cobamide coenzyme. ATP + Cob(I)alamin <=> Triphosphate + Cobamide coenzyme (R01492, EC 2.5.1.17). Catalysed by cob(I)alamin adenosyltransferase: E7746_12560.
* Octanoic acid => [Lipoyl-carrier protein E2]-N6-octanoyl-L-lysine. ATP + Octanoic acid + Lipoyl-carrier protein E2 <=> [Lipoyl-carrier protein E2]-N6-octanoyl-L-lysine + AMP + Diphosphate (R12429, EC 6.3.1.20). Catalysed by lipoate---protein ligase: E7746_04450.
* 7,8-Dihydrobiopterin => Tetrahydrobiopterin. Tetrahydrobiopterin + NADP+ <=> 7,8-Dihydrobiopterin + NADPH + H+ (R11765, EC 1.5.1.3). Catalysed by dihydrofolate reductase: E7746_13460.
* THF-polyglutamate <=> THF-polyglutamate. ATP + THF-polyglutamate(n) + L-Glutamate <=> ADP + Orthophosphate + THF-polyglutamate(n+1) (R04241, EC 6.3.2.17). Catalysed by dihydrofolate synthase / folylpolyglutamate synthase: E7746_02990.

This pathway is Biosynthesis of cofactors - Muribaculum gordoncarteri.
KEGG pathway mgod01240
Class: Pathway map

Modules complete in this genome
* Tetrahydrofolate biosynthesis, GTP => THF (M00126)
* Adenine ribonucleotide biosynthesis, IMP => ADP,ATP (M00049)
* De novo pyrimidine biosynthesis, glutamine (+ PRPP) => UMP (M00051)
* Pyrimidine ribonucleotide biosynthesis, UMP => UDP/UTP,CDP/CTP (M00052)
* NAD biosynthesis, aspartate => quinolinate => NAD (M00115)
* Pantothenate biosynthesis, valine/L-aspartate => pantothenate (M00119)
* Coenzyme A biosynthesis, pantothenate => CoA (M00120)
* Biotin biosynthesis, pimeloyl-ACP/CoA => biotin (M00123)
